# Cardiolipin Biosynthesis CL(18:1(9Z)/18:1(9Z)/20:3(11Z,14Z,17Z)/20:3(11Z,14Z,17Z)) (SMP0652848)

Organism: Rattus norvegicus
Category: Metabolite Pathway / Metabolic
Propagated by homology from SMP0214688

## Summary
Cardiolipin (CL) is an important component of the inner mitochondrial membrane where it constitutes about 20% of the total lipid composition. It is essential for the optimal function of numerous enzymes that are involved in mitochondrial energy metabolism (Wikipedia). Cardiolipin biosynthesis occurs mainly in the mitochondria, but there also exists an alternative synthesis route for CDP-diacylglycerol that takes place in the endoplasmic reticulum. This second route may supplement this pathway. All membrane-localized enzymes are coloured dark green in the image. First, dihydroxyacetone phosphate (or glycerone phosphate) from glycolysis is used by the cytosolic enzyme glycerol-3-phosphate dehydrogenase [NAD(+)] to synthesize sn-glycerol 3-phosphate. Second, the mitochondrial outer membrane enzyme glycerol-3-phosphate acyltransferase esterifies an acyl-group to the sn-1 position of sn-glycerol 3-phosphate to form 1-acyl-sn-glycerol 3-phosphate (lysophosphatidic acid or LPA). Third, the enzyme 1-acyl-sn-glycerol-3-phosphate acyltransferase converts LPA into phosphatidic acid (PA or 1,2-diacyl-sn-glycerol 3-phosphate) by esterifying an acyl-group to the sn-2 position of the glycerol backbone. PA is then transferred to the inner mitochondrial membrane to continue cardiolipin synthesis. Fourth, magnesium-dependent phosphatidate cytidylyltransferase catalyzes the conversion of PA into CDP-diacylglycerol. Fifth, CDP-diacylglycerol--glycerol-3-phosphate 3-phosphatidyltransferase synthesizes phosphatidylglycerophosphate (PGP). Sixth, phosphatidylglycerophosphatase and protein-tyrosine phosphatase dephosphorylates PGP to form phosphatidylglycerol (PG). Last, cardiolipin synthase catalyzes the synthesis of cardiolipin by transferring a phosphatidyl group from a second CDP-diacylglycerol to PG. It requires a divalent metal cation cofactor.

## References
PMID 15057822, PMID 22673903, PMID 15489334, PMID 15632090